Fatty acid biosynthesis in Staphylococcus aureus subsp. aureus DSM 20231
Subsystem of 1241616.6 (emmamglass/PATHGENN), a genome-scale metabolic model of Staphylococcus aureus subsp. aureus DSM 20231. It holds 39 reactions and 17 genes.
The model file names no subsystems; reactions are grouped by the subsystem or pathway that their identifiers have in BiGG, VMH, KEGG or MetaCyc, so a group may be only a fragment of its pathway.
The model names genes by KEGG entries, such as sau:SA1901. These are probably homologs, not this organism's own genes.

1. Fatty-Acid Synthase, EC 2.3.1.85, 2.3.1.86, 4.2.1.58
   (R)-3-Hydroxyoctanoyl-[acyl-carrier protein] ⇌ (2E)-Octenoyl-[acp] + H2O  (cytosol)
   Genes: sau:SA1901

2. Enoyl-[Acyl-Carrier-Protein] Reductase (Nadph) (N-C8:0), EC 1.3.1.10, 1.3.1.39, 2.3.1.85
   NADPH + H+ + (2E)-Octenoyl-[acp] ⇌ NADP + Octanoyl-ACP  (cytosol)
   Genes: sau:SA0869

3. 3-oxo-decanoyl-[acyl-carrier protein] synthase, EC 2.3.1.179, 2.3.1.180, 2.3.1.41
   Octanoyl-ACP + Malonyl-acyl-carrierprotein- ⇌ 3-oxodecanoyl-acp + CO2 + ACP  (cytosol)
   Genes: sam:MW0866

4. (3R)-3-Hydroxydecanoyl-[acyl-carrier-protein]:NADP+ oxidoreductase, EC 1.1.1.100, 2.3.1.85, 2.3.1.86
   NADP + (R)-3-Hydroxydecanoyl-[acyl-carrier protein] ⇌ NADPH + H+ + 3-oxodecanoyl-acp  (cytosol)
   Genes: sac:SACOL1245 or orh:Ornrh_2321 or sac:SACOL1299 or dte:Dester_1016

5. 3-oxo-hexanoyl-[acyl-carrier protein] synthase, EC 2.3.1.179, 2.3.1.180, 2.3.1.41
   Butyryl-ACP + Malonyl-acyl-carrierprotein- ⇌ 3-Oxohexanoyl-[acp] + ACP + CO2  (cytosol)
   Genes: sam:MW0866

6. 3-Hydroxyhexanoyl-[Acyl-Carrier Protein] Reductase, EC 1.1.1.100, 2.3.1.85, 2.3.1.86
   NADP + D-3-Hydroxyhexanoyl-[acp] ⇌ NADPH + 3-Oxohexanoyl-[acp]  (cytosol)
   Genes: sac:SACOL1245 or orh:Ornrh_2321 or sac:SACOL1299 or dte:Dester_1016

7. 3-oxoacyl-[acyl-carrier-protein] synthase, EC 2.3.1.179, 2.3.1.180, 2.3.1.41
   Myristoyl-ACP + Malonyl-acyl-carrierprotein- ⇌ 3-oxohexadecanoyl-acp + CO2 + ACP  (cytosol)
   Genes: sam:MW0866

8. (3R)-3-Hydroxypalmitoyl-[acyl-carrier-protein]:NADP+ oxidoreductase, EC 1.1.1.100, 2.3.1.85, 2.3.1.86
   NADP + 2 H+ + R-3-hydroxypalmitoyl-acyl-carrierprotein- ⇌ NADPH + 3-oxohexadecanoyl-acp  (cytosol)
   Genes: sac:SACOL1245 or orh:Ornrh_2321 or sac:SACOL1299 or dte:Dester_1016

9. Beta-Ketoacyl-Acp Synthetase, EC 2.3.1.179, 2.3.1.180, 2.3.1.41
   Dodecanoyl-ACP + Malonyl-acyl-carrierprotein- ⇌ 3-oxotetradecanoyl-acp + CO2 + ACP  (cytosol)
   Genes: sam:MW0866

10. 3-Oxo-Meristoyl-[Acyl-Carrier Protein] Reductase, EC 1.1.1.100, 2.3.1.85, 2.3.1.86
   NADP + HMA ⇌ NADPH + 3-oxotetradecanoyl-acp  (cytosol)
   Genes: sac:SACOL1245 or orh:Ornrh_2321 or sac:SACOL1299 or dte:Dester_1016

11. 3-oxo-octanoyl-[acyl-carrier protein] synthase, EC 2.3.1.179, 2.3.1.180, 2.3.1.41
   Hexanoyl-ACP + H+ + Malonyl-acyl-carrierprotein- ⇌ 3-oxooctanoyl-acp + CO2 + ACP  (cytosol)
   Genes: sam:MW0866

12. (3R)-3-Hydroxyoctanoyl-[acyl-carrier-protein]:NADP+ oxidoreductase, EC 1.1.1.100, 2.3.1.85, 2.3.1.86
   NADP + (R)-3-Hydroxyoctanoyl-[acyl-carrier protein] ⇌ NADPH + H+ + 3-oxooctanoyl-acp  (cytosol)
   Genes: sac:SACOL1245 or orh:Ornrh_2321 or sac:SACOL1299 or dte:Dester_1016

13. Acetoacetyl-[Acyl-Carrier Protein] Synthase, EC 2.3.1.179, 2.3.1.180, 2.3.1.41
   Acetyl-ACP + Malonyl-acyl-carrierprotein- ⇌ Acetoacetyl-ACP + CO2 + ACP  (cytosol)
   Genes: sam:MW0866

14. (3R)-3-Hydroxybutanoyl-[acyl-carrier protein]:NADP+ oxidoreductase, EC 1.1.1.100, 2.3.1.85, 2.3.1.86
   NADP + (R)-3-Hydroxybutanoyl-[acyl-carrier protein] ⇌ NADPH + Acetoacetyl-ACP  (cytosol)
   Genes: sac:SACOL1245 or orh:Ornrh_2321 or sac:SACOL1299 or dte:Dester_1016

15. 3-oxo-dodecanoyl-[acyl-carrier protein] synthase, EC 2.3.1.179, 2.3.1.180, 2.3.1.41
   Decanoyl-ACP + Malonyl-acyl-carrierprotein- ⇌ 3-oxododecanoyl-acp + CO2 + ACP  (cytosol)
   Genes: sam:MW0866

16. 3-Oxo-Dodecanoyl-[Acyl-Carrier Protein] Reductase, EC 1.1.1.100, 2.3.1.85, 2.3.1.86
   NADP + D-3-Hydroxydodecanoyl-[acp] ⇌ NADPH + 3-oxododecanoyl-acp  (cytosol)
   Genes: sac:SACOL1245 or orh:Ornrh_2321 or sac:SACOL1299 or dte:Dester_1016

17. 3-Oxoacyl-[Acyl-Carrier-Protein] Synthase Homolog, EC 2.3.1.-, 2.3.1.179, 2.3.1.41
   hexadecanoyl-acp + H+ + Malonyl-acyl-carrierprotein- ⇌ 3-Oxostearoyl-[acp] + CO2 + ACP  (cytosol)
   Genes: sam:MW0866

18. FabD, EC 2.3.1.39, 2.3.1.85, 2.3.1.86
   H+ + Malonyl-CoA + ACP ⇌ CoA + Malonyl-acyl-carrierprotein-  (cytosol)
   Genes: sac:SACOL1244

19. Trans Oct-2-Enoyl-[Acp] Reductase, EC 1.3.1.9, 2.3.1.86
   NAD + Octanoyl-ACP ⇌ NADH + H+ + (2E)-Octenoyl-[acp]  (cytosol)
   Genes: sau:SA0869

20. Fatty-Acid Synthase, EC 2.3.1.85, 2.3.1.86, 4.2.1.58
   D-3-Hydroxyhexanoyl-[acp] ⇌ (2E)-Hexenoyl-[acp] + H2O  (cytosol)
   Genes: sau:SA1901

21. Enoyl-[Acyl-Carrier-Protein] Reductase (Nadph) (N-C6:0), EC 1.3.1.10, 1.3.1.39, 2.3.1.85
   NADPH + H+ + (2E)-Hexenoyl-[acp] ⇌ NADP + Hexanoyl-ACP  (cytosol)
   Genes: sau:SA0869

22. Trans Hex-2-Enoyl-[Acp]-Reductase, EC 1.3.1.9, 2.3.1.86
   NAD + Hexanoyl-ACP ⇌ NADH + H+ + (2E)-Hexenoyl-[acp]  (cytosol)
   Genes: sau:SA0869

23. Fatty-Acid Synthase, EC 2.3.1.85, 2.3.1.86, 4.2.1.58
   (R)-3-Hydroxydecanoyl-[acyl-carrier protein] ⇌ (2E)-Decenoyl-[acp] + H2O + H+  (cytosol)
   Genes: sau:SA1901

24. 2enoyl-acp reductase (c10:0), EC 1.3.1.9, 2.3.1.86
   NAD + Decanoyl-ACP ⇌ NADH + 2 H+ + (2E)-Decenoyl-[acp]  (cytosol)
   Genes: sau:SA0869

25. Enoyl-[Acyl-Carrier-Protein] Reductase (Nadph) (N-C10:0), EC 1.3.1.10, 2.3.1.85
   NADPH + 2 H+ + (2E)-Decenoyl-[acp] ⇌ NADP + Decanoyl-ACP  (cytosol)
   Genes: sau:SA0869

26. Crotonoyl-[Acyl-Carrier-Protein] Hydratase, EC 4.2.1.58
   (R)-3-Hydroxybutanoyl-[acyl-carrier protein] ⇌ But-2-enoyl-[acyl-carrier protein] + H2O  (cytosol)
   Genes: sau:SA1901

27. 2enoyl-acp reductase (c4:0), EC 1.3.1.9, 2.3.1.86
   NAD + Butyryl-ACP ⇌ NADH + 2 H+ + But-2-enoyl-[acyl-carrier protein]  (cytosol)
   Genes: sau:SA0869

28. Enoyl-[Acyl-Carrier-Protein] Reductase (Nadph) (N-C4:0), EC 1.3.1.10
   NADPH + 2 H+ + But-2-enoyl-[acyl-carrier protein] ⇌ NADP + Butyryl-ACP  (cytosol)
   Genes: sau:SA0869

29. Fatty-Acid Synthase, EC 2.3.1.85, 2.3.1.86, 4.2.1.58
   D-3-Hydroxydodecanoyl-[acp] ⇌ (2E)-Dodecenoyl-[acp] + H2O  (cytosol)
   Genes: sau:SA1901

30. Trans Dodec-2-Enoyl-[Acp] Reductase, EC 1.3.1.9, 2.3.1.86
   NAD + Dodecanoyl-ACP ⇌ NADH + 2 H+ + (2E)-Dodecenoyl-[acp]  (cytosol)
   Genes: sau:SA0869

31. Enoyl-[Acyl-Carrier-Protein] Reductase (Nadph) (N-C12:0), EC 1.3.1.10, 1.3.1.39, 2.3.1.85
   NADPH + 2 H+ + (2E)-Dodecenoyl-[acp] ⇌ NADP + Dodecanoyl-ACP  (cytosol)
   Genes: sau:SA0869

32. Fatty-Acid Synthase, EC 2.3.1.85, 2.3.1.86, 4.2.1.59
   HMA ⇌ (2E)-Tetradecenoyl-[acp] + H2O  (cytosol)
   Genes: sau:SA1901

33. C-acyltransferase(decarboxylating, oxoacyl- and enoyl-reducing), EC 1.3.1.9, 2.3.1.86
   NAD + Myristoyl-ACP ⇌ NADH + 2 H+ + (2E)-Tetradecenoyl-[acp]  (cytosol)
   Genes: sau:SA0869

34. C-acyltransferase(decarboxylating, oxoacyl- and enoyl-reducing and, EC 1.3.1.10, 2.3.1.85
   NADP + Myristoyl-ACP ⇌ NADPH + 2 H+ + (2E)-Tetradecenoyl-[acp]  (cytosol)
   Genes: sau:SA0869

35. Fatty-Acid Synthase, EC 2.3.1.85, 2.3.1.86, 4.2.1.61
   R-3-hydroxypalmitoyl-acyl-carrierprotein- + 2 H+ ⇌ (2E)-Hexadecenoyl-[acp] + H2O  (cytosol)
   Genes: sau:SA1901

36. Hexadecanoyl-[Acyl-Carrier Protein:Malonyl-Coa, EC 1.3.1.10, 2.3.1.85
   NADPH + H+ + (2E)-Hexadecenoyl-[acp] ⇌ NADP + hexadecanoyl-acp  (cytosol)
   Genes: sau:SA0869

37. 2enoyl-acp reductase (c16:0), EC 1.3.1.9, 2.3.1.86
   NAD + hexadecanoyl-acp ⇌ NADH + H+ + (2E)-Hexadecenoyl-[acp]  (cytosol)
   Genes: sau:SA0869

38. ACCOACr, EC 6.4.1.2
   ATP + Acetyl-CoA + H2CO3 → Malonyl-CoA + ADP + Phosphate + H+  (cytosol)
   Genes: sax:USA300HOU_1607 or sau:SA1434 or sau:SA1523 or sau:SA1358 or sau:SA1357 or sam:MW1643

39. Acyl-Coenzyme A Ligase, EC 6.2.1.3
   Palmitate + ATP + CoA → Palmitoyl-CoA + PPi + AMP + H+  (cytosol)
   Genes: bgm:CAL15_20670 or saue:RSAU_000528 or sac:SACOL0214

Genes: sau:SA1901, sax:USA300HOU_1607, sau:SA1434, sau:SA1523, sau:SA1358, sau:SA1357, sam:MW1643, sam:MW0866, sac:SACOL1245, orh:Ornrh_2321, sac:SACOL1299, dte:Dester_1016, sau:SA0869, sac:SACOL1244, bgm:CAL15_20670, saue:RSAU_000528, sac:SACOL0214